A KEGG organism pathway
Organism: Mycobacterium spongiae (Prokaryotes > Bacteria > Actinomycetota > Mycobacterium) (part 6 of 8)
The steps and any description are KEGG's general ones. This genome's genes are matched to them by orthology.

Further reactions:
* 1D-myo-Inositol 3-phosphate <=> myo-Inositol. 1D-myo-Inositol 3-phosphate + H2O <=> myo-Inositol + Orthophosphate (R01187, EC 3.1.3.25). Catalysed by myo-inositol-1(or 4)-monophosphatase: F6B93_08180, F6B93_10025.
* D-Galactose <=> alpha-D-Galactose (R10619, EC 5.1.3.3). Catalysed by aldose 1-epimerase: F6B93_02515.
* sn-Glycerol 3-phosphate <=> 1-Acyl-sn-glycerol 3-phosphate. sn-Glycerol 3-phosphate + Acyl-CoA <=> 1-Acyl-sn-glycerol 3-phosphate + CoA (R00851, EC 2.3.1.15). Catalysed by glycerol-3-phosphate O-acyltransferase: F6B93_09850, F6B93_15680.
* 1-Acyl-sn-glycerol 3-phosphate <=> Phosphatidate. Phosphatidate + CoA <=> 1-Acyl-sn-glycerol 3-phosphate + Acyl-CoA (R02241, EC 2.3.1.51). Catalysed by 1-acyl-sn-glycerol-3-phosphate acyltransferase: F6B93_13540.
* 1,2-Diacyl-sn-glycerol <=> Triacylglycerol. Triacylglycerol + CoA <=> 1,2-Diacyl-sn-glycerol + Acyl-CoA (R02251, EC 2.3.1.20). Catalysed by wax synthase / diacylglycerol O-acyltransferase: F6B93_00145, F6B93_01770, F6B93_04995, F6B93_05615, F6B93_06230, F6B93_09195, F6B93_10955, F6B93_12295, F6B93_14235, F6B93_15690, F6B93_21520, F6B93_21535; diacylglycerol O-acyltransferase / trehalose O-mycolyltransferase / mycolyltransferase Ag85: F6B93_01240, F6B93_11510, F6B93_18365, F6B93_21945.
* 2,5-Dioxopentanoate <=> 2-Oxoglutarate. 2,5-Dioxopentanoate + NADP+ + H2O <=> 2-Oxoglutarate + NADPH + H+ (R00264, EC 1.2.1.3). Catalysed by aldehyde dehydrogenase (NAD+): F6B93_01355, F6B93_01810, F6B93_02445, F6B93_15945, F6B93_16980, F6B93_19900.
* Sedoheptulose 7-phosphate <=> D-glycero-alpha-D-manno-Heptose 7-phosphate (R09769, EC 5.3.1.28). Catalysed by D-sedoheptulose 7-phosphate isomerase: F6B93_07520.
* Malonyl-CoA <=> 6-Methylsalicylate. Acetyl-CoA + 3 Malonyl-CoA + NADPH + H+ <=> 6-Methylsalicylate + 4 CoA + 3 CO2 + NADP+ + H2O (R07253, EC 2.3.1.165). Catalysed by 6-methylsalicylic acid synthase: F6B93_15055.
* L-Arogenate <=> L-Phenylalanine. L-Arogenate <=> L-Phenylalanine + H2O + CO2 (R00691, EC 4.2.1.51). Catalysed by prephenate dehydratase: pheA.
* L-Glutamate 5-semialdehyde <=> L-Glutamate. L-Glutamate 5-semialdehyde + NADP+ + H2O <=> L-Glutamate + NADPH + H+ (R13148, EC 1.2.1.88). Catalysed by 1-pyrroline-5-carboxylate dehydrogenase: pruA (F6B93_17020).
* Hexadecanoic acid <=> Palmitoyl-CoA. ATP + Hexadecanoic acid + CoA <=> AMP + Palmitoyl-CoA + Diphosphate (R01280, EC 6.2.1.3). Catalysed by long-chain-fatty-acid---CoA ligase: F6B93_00505, F6B93_13565, F6B93_18305.
* Ubiquinone + NADH + H+ => Ubiquinol + NAD+. Ubiquinone + NADH + H+ + 4 H+ <=> Ubiquinol + NAD+ + 4 H+ (R11945, EC 7.1.1.2). Catalysed by NADH-quinone oxidoreductase subunit A: F6B93_06085; NADH-quinone oxidoreductase subunit B: F6B93_06080; NADH-quinone oxidoreductase subunit C: F6B93_06075; NADH-quinone oxidoreductase subunit D: nuoD (F6B93_06070); NADH-quinone oxidoreductase subunit E: nuoE (F6B93_06065); NADH-quinone oxidoreductase subunit F: nuoF (F6B93_06060); NADH-quinone oxidoreductase subunit G: F6B93_06055; NADH-quinone oxidoreductase subunit H: nuoH (F6B93_06050); NADH-quinone oxidoreductase subunit I: nuoI (F6B93_06045); NADH-quinone oxidoreductase subunit J: F6B93_06040; NADH-quinone oxidoreductase subunit K: nuoK (F6B93_06035); NADH-quinone oxidoreductase subunit L: nuoL (F6B93_06030); NADH-quinone oxidoreductase subunit M: F6B93_06025; NADH-quinone oxidoreductase subunit N: nuoN (F6B93_06020).
* D-Ribose 5-phosphate <=> 5-Phospho-alpha-D-ribose 1-diphosphate. ATP + D-Ribose 5-phosphate <=> AMP + 5-Phospho-alpha-D-ribose 1-diphosphate (R01049, EC 2.7.6.1). Catalysed by ribose-phosphate pyrophosphokinase: F6B93_17780.
* D-Ribose 5-phosphate + D-Glyceraldehyde 3-phosphate + L-Glutamine <=> Pyridoxal phosphate. D-Ribose 5-phosphate + D-Glyceraldehyde 3-phosphate + L-Glutamine <=> Pyridoxal phosphate + L-Glutamate + 3 H2O + Orthophosphate (R10089, EC 4.3.3.6). Catalysed by pyridoxal 5'-phosphate synthase pdxS subunit: pdxS (F6B93_08605); pyridoxal 5'-phosphate synthase pdxT subunit: pdxT (F6B93_08615).
* 2-Oxoadipate <=> Glutaryl-CoA. 2-Oxoadipate + CoA + NAD+ <=> Glutaryl-CoA + CO2 + NADH + H+ (R01933, EC 1.2.1.-). Catalysed by dihydrolipoyl dehydrogenase: lpdA.
* Malonyl-[acyl-carrier protein] + Hexadecanoyl-[acp] <=> 3-Oxostearoyl-[acp]. Hexadecanoyl-[acp] + Malonyl-[acyl-carrier protein] <=> 3-Oxostearoyl-[acp] + Acyl-carrier protein + CO2 (R07762, EC 2.3.1.-). Catalysed by fatty acid synthase, bacteria type: F6B93_15935.
* 3-Oxostearoyl-[acp] <=> (3R)-3-Hydroxyoctadecanoyl-[acyl-carrier protein]. 3-Oxostearoyl-[acp] + NADPH + H+ <=> (3R)-3-Hydroxyoctadecanoyl-[acyl-carrier protein] + NADP+ (R07763, EC 1.1.1.100, 2.3.1.-). Catalysed by 3-oxoacyl-[acyl-carrier protein] reductase: F6B93_01920, F6B93_12870, fabG; fatty acid synthase, bacteria type: F6B93_15935.
* (3R)-3-Hydroxyoctadecanoyl-[acyl-carrier protein] <=> (2E)-Octadecenoyl-[acp]. (3R)-3-Hydroxyoctadecanoyl-[acyl-carrier protein] <=> (2E)-Octadecenoyl-[acp] + H2O (R07764, EC 2.3.1.-). Catalysed by fatty acid synthase, bacteria type: F6B93_15935.
* (2E)-Octadecenoyl-[acp] <=> Octadecanoyl-[acyl-carrier protein]. (2E)-Octadecenoyl-[acp] + NADH + H+ <=> Octadecanoyl-[acyl-carrier protein] + NAD+ (R07765, EC 2.3.1.-). Catalysed by fatty acid synthase, bacteria type: F6B93_15935.
* Retinol <=> Retinal. Retinol + NAD+ <=> Retinal + NADH + H+ (R02124, EC 1.1.1.1). Catalysed by S-(hydroxymethyl)glutathione dehydrogenase / alcohol dehydrogenase: F6B93_19935; alcohol dehydrogenase, propanol-preferring: F6B93_11355.
* CoA <=> Acyl-carrier protein. CoA + Apo-[acyl-carrier protein] <=> Adenosine 3',5'-bisphosphate + Acyl-carrier protein (R01625, EC 2.7.8.7). Catalysed by holo-[acyl-carrier protein] synthase: F6B93_15930; enterobactin synthetase component D / holo-[acyl-carrier protein] synthase: F6B93_07755.
* Acyl-carrier protein <=> Pantetheine 4'-phosphate. Acyl-carrier protein + H2O <=> Pantetheine 4'-phosphate + Apo-[acyl-carrier protein] (R01623, EC 3.1.4.14). Catalysed by [acyl-carrier-protein] phosphodiesterase: F6B93_07750.
* Pantetheine 4'-phosphate <=> Dephospho-CoA. Dephospho-CoA + H2O <=> Pantetheine 4'-phosphate + AMP (R03036, EC 3.6.1.9). Catalysed by nucleoside triphosphate diphosphatase: F6B93_17755.
* Hexadecanoyl-[acp] <=> Hexadecenoyl-[acyl-carrier protein]. Hexadecanoyl-[acp] + 2 Reduced ferredoxin + Oxygen + 2 H+ <=> Hexadecenoyl-[acyl-carrier protein] + 2 Oxidized ferredoxin + 2 H2O (R08161, EC 1.14.19.2). Catalysed by acyl-[acyl-carrier protein] desaturase: F6B93_15060, F6B93_19495; acyl-[acyl-carrier protein] desaturase: F6B93_17485.
* Hexadecanoyl-[acp] <=> Palmitoyl-CoA. Hexadecanoyl-[acp] + CoA <=> Palmitoyl-CoA + Acyl-carrier protein (R10700, EC 2.3.1.-). Catalysed by fatty acid synthase, bacteria type: F6B93_15935.
* Acetoacetyl-CoA <=> Acetoacetate. Succinyl-CoA + Acetoacetate <=> Succinate + Acetoacetyl-CoA (R00410, EC 2.8.3.5). Catalysed by 3-oxoacid CoA-transferase subunit A: F6B93_15780; 3-oxoacid CoA-transferase subunit B: F6B93_15775.
* Acetoacetyl-CoA <=> (S)-3-Hydroxybutanoyl-CoA. (S)-3-Hydroxybutanoyl-CoA + NADP+ <=> Acetoacetyl-CoA + NADPH + H+ (R01976, EC 1.1.1.157). Catalysed by 3-hydroxybutyryl-CoA dehydrogenase: F6B93_03185.
* (S)-3-Hydroxybutanoyl-CoA <=> (R)-3-Hydroxybutanoyl-CoA (R03276, EC 5.1.2.3). Catalysed by 3-hydroxyacyl-CoA dehydrogenase / enoyl-CoA hydratase / 3-hydroxybutyryl-CoA epimerase: F6B93_18915.
* 3-Oxopropanoate <=> beta-Alanine. beta-Alanine + 2-Oxoglutarate <=> 3-Oxopropanoate + L-Glutamate (R00908, EC 2.6.1.19). Catalysed by 4-aminobutyrate aminotransferase / (S)-3-amino-2-methylpropionate transaminase / 5-aminovalerate transaminase: gabT.
* Propanoyl-CoA <=> Propanoyl phosphate. Propanoyl-CoA + Orthophosphate <=> Propanoyl phosphate + CoA (R00921, EC 2.3.1.8). Catalysed by phosphate acetyltransferase: F6B93_02795.
* Propanoyl-CoA <=> 2-Methylacetoacetyl-CoA. Propanoyl-CoA + Acetyl-CoA <=> CoA + 2-Methylacetoacetyl-CoA (R00927, EC 2.3.1.16). Catalysed by acetyl-CoA acyltransferase: F6B93_00745, F6B93_07765, F6B93_19115, F6B93_20345, F6B93_20425.
* Propanoyl-CoA <=> Enzyme N6-(S-propyldihydrolipoyl)lysine. Propanoyl-CoA + Enzyme N6-(dihydrolipoyl)lysine <=> CoA + Enzyme N6-(S-propyldihydrolipoyl)lysine (R10998, EC 2.3.1.168). Catalysed by 2-oxoisovalerate dehydrogenase E2 component (dihydrolipoyl transacylase): F6B93_15735.
* 2,5-Dichloro-4-oxohex-2-enedioate <=> 2,5-Dichloro-carboxymethylenebut-2-en-4-olide. 2,5-Dichloro-carboxymethylenebut-2-en-4-olide + H2O <=> 2,5-Dichloro-4-oxohex-2-enedioate (R06835, EC 3.1.1.45). Catalysed by carboxymethylenebutenolidase: F6B93_12970.
* L-Glutamate <=> L-Glutamine. L-Glutamine + H2O <=> L-Glutamate + Ammonia (R00256, EC 3.5.1.2, 6.3.5.5). Catalysed by glutaminase: glsA (F6B93_06325); carbamoyl-phosphate synthase large subunit: carB; carbamoyl-phosphate synthase small subunit: carA; phosphoribosylformylglycinamidine synthase subunit PurQ / glutaminase: purQ.
* L-Glutamate <=> D-Glutamate (R00260, EC 5.1.1.3). Catalysed by glutamate racemase: F6B93_16215.
* 2-Oxoglutarate <=> L-Glutamate. 2 L-Glutamate + NADP+ <=> L-Glutamine + 2-Oxoglutarate + NADPH + H+ (R00114, EC 1.4.1.13). Catalysed by glutamate synthase (NADPH) large chain: gltB; glutamate synthase (NADPH) small chain: gltD.
* L-Glutamate <=> (S)-1-Pyrroline-5-carboxylate. (S)-1-Pyrroline-5-carboxylate + NAD+ + 2 H2O <=> L-Glutamate + NADH + H+ (R00707, EC 1.2.1.88). Catalysed by 1-pyrroline-5-carboxylate dehydrogenase: pruA.
* 2-Oxoglutarate <=> L-Glutamate. L-Glutamate + NAD+ + H2O <=> 2-Oxoglutarate + Ammonia + NADH + H+ (R00243, EC 1.4.1.2). Catalysed by glutamate dehydrogenase: F6B93_15655.
* Glycine + 2-Oxoglutarate <=> Glyoxylate + L-Glutamate. Glycine + H2O + Oxygen <=> Glyoxylate + Ammonia + Hydrogen peroxide (R00366, EC 1.4.3.3). Catalysed by D-amino-acid oxidase: F6B93_11615.
* L-erythro-4-Hydroxyglutamate <=> L-1-Pyrroline-3-hydroxy-5-carboxylate. L-1-Pyrroline-3-hydroxy-5-carboxylate + NAD+ + 2 H2O <=> L-erythro-4-Hydroxyglutamate + NADH + H+ (R04444, EC 1.2.1.88). Catalysed by 1-pyrroline-5-carboxylate dehydrogenase: pruA.
* L-erythro-4-Hydroxyglutamate <=> L-1-Pyrroline-3-hydroxy-5-carboxylate. L-1-Pyrroline-3-hydroxy-5-carboxylate + NADP+ + 2 H2O <=> L-erythro-4-Hydroxyglutamate + NADPH + H+ (R04445, EC 1.2.1.88). Catalysed by 1-pyrroline-5-carboxylate dehydrogenase: pruA.
* L-erythro-4-Hydroxyglutamate <=> L-4-Hydroxyglutamate semialdehyde. L-erythro-4-Hydroxyglutamate + NADH + H+ <=> L-4-Hydroxyglutamate semialdehyde + NAD+ + H2O (R05051, EC 1.2.1.88). Catalysed by 1-pyrroline-5-carboxylate dehydrogenase: pruA.
* Glyoxylate <=> Glycolate. Glycolate + Acceptor <=> Glyoxylate + Reduced acceptor (R00476, EC 1.1.99.14). Catalysed by glycolate dehydrogenase FAD-linked subunit: F6B93_14205, F6B93_16720.
* alpha-Aminopropiononitrile <=> Alanine. alpha-Aminopropiononitrile + 2 H2O <=> Alanine + Ammonia (R03542, EC 3.5.5.1). Catalysed by nitrilase: F6B93_12225.
* gamma-Amino-gamma-cyanobutanoate <=> Glutamate. gamma-Amino-gamma-cyanobutanoate + 2 H2O <=> Glutamate + Ammonia (R01887, EC 3.5.5.1). Catalysed by nitrilase: F6B93_12225.
* Acetate <=> Acetyl adenylate. ATP + Acetate <=> Diphosphate + Acetyl adenylate (R00316, EC 6.2.1.1). Catalysed by acetyl-CoA synthetase: acs.
* Acetyl adenylate <=> Acetyl-CoA. Acetyl adenylate + CoA <=> AMP + Acetyl-CoA (R00236, EC 6.2.1.1). Catalysed by acetyl-CoA synthetase: acs.
* Acetaldehyde <=> Acetate. Acetaldehyde + NAD+ + H2O <=> Acetate + NADH + H+ (R00710, EC 1.2.1.3). Catalysed by aldehyde dehydrogenase (NAD+): F6B93_01355, F6B93_01810, F6B93_02445, F6B93_15945, F6B93_16980, F6B93_19900.
* Acetaldehyde <=> Acetate. Acetaldehyde + NADP+ + H2O <=> Acetate + NADPH + H+ (R00711, EC 1.2.1.-). Catalysed by aldehyde dehydrogenase: F6B93_03135.
* Pyruvate <=> L-Cysteine. L-Cysteine + H2O <=> Hydrogen sulfide + Pyruvate + Ammonia (R00782, EC 4.4.1.13, 4.4.1.28). Catalysed by cysteine-S-conjugate beta-lyase: F6B93_00555, F6B93_14280; L-cysteine desulfidase: F6B93_21125.
* L-Cystine <=> Thiocysteine. L-Cystine + H2O <=> Pyruvate + Ammonia + Thiocysteine (R02408, EC 4.4.1.13). Catalysed by cysteine-S-conjugate beta-lyase: F6B93_00555, F6B93_14280.
* D-Alanine <=> D-Alanyl-D-alanine. ATP + 2 D-Alanine <=> ADP + Orthophosphate + D-Alanyl-D-alanine (R01150, EC 6.3.2.4). Catalysed by D-alanine-D-alanine ligase: F6B93_07010.
* Pyruvate <=> Mercaptopyruvate. Mercaptopyruvate + Thioredoxin <=> Hydrogen sulfide + Pyruvate + Thioredoxin disulfide (R03105, EC 2.8.1.2). Catalysed by thiosulfate/3-mercaptopyruvate sulfurtransferase: F6B93_05365, F6B93_14270, F6B93_19545.
* L-Cysteine + [Enzyme]-cysteine <=> [Enzyme]-S-sulfanylcysteine. [Enzyme]-cysteine + L-Cysteine <=> [Enzyme]-S-sulfanylcysteine + L-Alanine (R07460, EC 2.8.1.7). Catalysed by cysteine desulfurase: F6B93_06840.
* 3-Sulfino-L-alanine <=> Hypotaurine. 3-Sulfino-L-alanine <=> Hypotaurine + CO2 (R02466, EC 4.1.1.15). Catalysed by glutamate decarboxylase: F6B93_04755.
* Taurine <=> L-Cysteate. L-Cysteate <=> Taurine + CO2 (R01682, EC 4.1.1.15). Catalysed by glutamate decarboxylase: F6B93_04755.
* Phosphoenolpyruvate <=> Pyruvate. Nucleoside triphosphate + Pyruvate <=> NDP + Phosphoenolpyruvate (R02320, EC 2.7.1.40). Catalysed by pyruvate kinase: pyk.
* Phosphoenolpyruvate <=> Enolpyruvoyl-2-diphospho-5'-guanosine. Phosphoenolpyruvate + GTP <=> Enolpyruvoyl-2-diphospho-5'-guanosine + Diphosphate (R12646, EC 2.7.7.105). Catalysed by 2-phospho-L-lactate/phosphoenolpyruvate guanylyltransferase: cofC.
* Enolpyruvoyl-2-diphospho-5'-guanosine <=> Dehydro coenzyme F420-0. Enolpyruvoyl-2-diphospho-5'-guanosine + 7,8-Didemethyl-8-hydroxy-5-deazariboflavin <=> GMP + Dehydro coenzyme F420-0 (R12648, EC 2.7.8.28). Catalysed by LPPG:FO 2-phospho-L-lactate transferase: F6B93_05485.
* Dehydro coenzyme F420-0 <=> Coenzyme F420-0. Coenzyme F420-0 + FMN <=> Dehydro coenzyme F420-0 + Reduced FMN (R12720, EC 1.3.8.17). Catalysed by dehydro coenzyme F420 reductase / coenzyme F420-0:L-glutamate ligase / coenzyme F420-1:gamma-L-glutamate ligase: F6B93_05480.
* Oxaloacetate <=> L-Aspartate. L-Aspartate + H2O + Oxygen <=> Oxaloacetate + Ammonia + Hydrogen peroxide (R00357, EC 1.4.3.16). Catalysed by L-aspartate oxidase: F6B93_09985.
* Glycine <=> N,N-Dimethylglycine. 2 S-Adenosyl-L-methionine + Glycine <=> 2 S-Adenosyl-L-homocysteine + N,N-Dimethylglycine (R10060, EC 2.1.1.156). Catalysed by glycine/sarcosine/dimethylglycine N-methyltransferase: F6B93_03465.
* 2-Oxoglutarate <=> Succinyl-CoA. 2-Oxoglutarate + CoA + NAD+ <=> Succinyl-CoA + CO2 + NADH + H+ (R08549, EC 1.2.1.105). Catalysed by dihydrolipoyl dehydrogenase: lpdA; multifunctional 2-oxoglutarate metabolism enzyme: F6B93_16770.
* D-Glutamate <=> D-Glutamine. D-Glutamine + H2O <=> D-Glutamate + Ammonia (R01579, EC 3.5.1.2). Catalysed by glutaminase: glsA; phosphoribosylformylglycinamidine synthase subunit PurQ / glutaminase: purQ.
* Lanosterol <=> 4,4-Dimethyl-5alpha-cholesta-8,14,24-trien-3beta-ol. Lanosterol + 6 Reduced ferredoxin + 6 H+ + 3 Oxygen <=> 4,4-Dimethyl-5alpha-cholesta-8,14,24-trien-3beta-ol + Formate + 6 Oxidized ferredoxin + 4 H2O (R12323, EC 1.14.15.36). Catalysed by sterol 14alpha-demethylase: F6B93_19920.
* Succinate semialdehyde <=> 2,4-Dihydroxyhept-2-enedioate. Succinate semialdehyde + Pyruvate <=> 2,4-Dihydroxyhept-2-enedioate (R01647, EC 4.1.2.52). Catalysed by 4-hydroxy-2-oxoheptanedioate aldolase: F6B93_09085.
* 2-Hydroxy-2,4-pentadienoate <=> 2-Hydroxy-6-oxonona-2,4-diene-1,9-dioate. 2-Hydroxy-2,4-pentadienoate + Succinate <=> 2-Hydroxy-6-oxonona-2,4-diene-1,9-dioate + H2O (R02603, EC 3.7.1.14). Catalysed by 2-hydroxy-6-oxonona-2,4-dienedioate hydrolase: F6B93_19085.
* 2-Methylpropanoyl-CoA <=> 2-Methylprop-2-enoyl-CoA. 2-Methylpropanoyl-CoA + Acceptor <=> 2-Methylprop-2-enoyl-CoA + Reduced acceptor (R02661, EC 1.3.8.5, 1.3.8.7). Catalysed by acyl-CoA dehydrogenase: F6B93_00855, F6B93_01250, F6B93_01385, F6B93_01850, F6B93_06120, F6B93_06185, F6B93_18260, F6B93_19125, F6B93_21650; short-chain 2-methylacyl-CoA dehydrogenase: F6B93_15760.
* 2-Methylprop-2-enoyl-CoA <=> (S)-3-Hydroxyisobutyryl-CoA. 2-Methylprop-2-enoyl-CoA + H2O <=> (S)-3-Hydroxyisobutyryl-CoA (R04224, EC 4.2.1.17). Catalysed by enoyl-CoA hydratase: F6B93_06705, F6B93_09455, F6B93_15725, F6B93_17610; 3-hydroxyacyl-CoA dehydrogenase / enoyl-CoA hydratase / 3-hydroxybutyryl-CoA epimerase: F6B93_18915.
* (S)-3-Hydroxyisobutyrate <=> (S)-Methylmalonate semialdehyde. (S)-3-Hydroxyisobutyrate + NAD+ <=> (S)-Methylmalonate semialdehyde + NADH + H+ (R05066, EC 1.1.1.31). Catalysed by 3-hydroxyisobutyrate dehydrogenase: mmsB (F6B93_04545).
* (S)-Methylmalonate semialdehyde <=> Propanoyl-CoA. (S)-Methylmalonate semialdehyde + CoA + NAD+ <=> Propanoyl-CoA + CO2 + NADH + H+ (R00935, EC 1.2.1.27). Catalysed by malonate-semialdehyde dehydrogenase (acetylating) / methylmalonate-semialdehyde dehydrogenase: mmsA.
* (S)-Methylmalonate semialdehyde <=> Methylmalonate. (S)-Methylmalonate semialdehyde + NAD+ + H2O <=> Methylmalonate + NADH + H+ (R03869, EC 1.2.1.3). Catalysed by aldehyde dehydrogenase (NAD+): F6B93_01355, F6B93_01810, F6B93_02445, F6B93_15945, F6B93_16980, F6B93_19900.
* (S)-Methylmalonate semialdehyde <=> L-3-Aminoisobutanoate. L-3-Aminoisobutanoate + 2-Oxoglutarate <=> (S)-Methylmalonate semialdehyde + L-Glutamate (R04188, EC 2.6.1.22). Catalysed by 4-aminobutyrate aminotransferase / (S)-3-amino-2-methylpropionate transaminase / 5-aminovalerate transaminase: gabT.
* 2-Methylpropanoyl-CoA <=> [Dihydrolipoyllysine-residue (2-methylpropanoyl)transferase] S-(2-methylpropanoyl)dihydrolipoyllysine. 2-Methylpropanoyl-CoA + Enzyme N6-(dihydrolipoyl)lysine <=> CoA + [Dihydrolipoyllysine-residue (2-methylpropanoyl)transferase] S-(2-methylpropanoyl)dihydrolipoyllysine (R02662, EC 2.3.1.168). Catalysed by 2-oxoisovalerate dehydrogenase E2 component (dihydrolipoyl transacylase): F6B93_15735.
* 2-Phenylacetamide <=> Phenylacetic acid. 2-Phenylacetamide + H2O <=> Phenylacetic acid + Ammonia (R02540, EC 3.5.1.4). Catalysed by amidase: F6B93_03765, F6B93_04150, F6B93_07090, F6B93_07375, F6B93_12170, F6B93_14465, F6B93_14945, F6B93_16680, F6B93_19200, F6B93_20005.
* L-Phenylalanine <=> 2-Phenylacetamide. L-Phenylalanine + Oxygen <=> 2-Phenylacetamide + CO2 (R00698, EC 1.11.1.21). Catalysed by catalase-peroxidase: katG (F6B93_11625).
* 4-Coumaryl alcohol <=> p-Hydroxyphenyl lignin (R04007, EC 1.11.1.21). Catalysed by catalase-peroxidase: katG.
* Coniferyl alcohol <=> Guaiacyl lignin (R02596, EC 1.11.1.21). Catalysed by catalase-peroxidase: katG.
* Sinapyl alcohol <=> Syringyl lignin (R03919, EC 1.11.1.21). Catalysed by catalase-peroxidase: katG.
* Itaconate <=> Itaconyl-CoA. ATP + Itaconate + CoA <=> ADP + Orthophosphate + Itaconyl-CoA (R02404, EC 6.2.1.5). Catalysed by succinyl-CoA synthetase alpha subunit: sucD; succinyl-CoA synthetase beta subunit: sucC.
* D-Fructose 6-phosphate <=> D-Fructose 1,6-bisphosphate. Diphosphate + D-Fructose 6-phosphate <=> Orthophosphate + D-Fructose 1,6-bisphosphate (R00764, EC 2.7.1.90). Catalysed by ATP-dependent phosphofructokinase / diphosphate-dependent phosphofructokinase: F6B93_06885, F6B93_21560.
* GTP <=> GMP. GTP + H2O <=> GMP + Diphosphate (R00426, EC 3.6.1.9). Catalysed by nucleoside triphosphate diphosphatase: F6B93_17755.
* GTP <=> Guanosine 3'-diphosphate 5'-triphosphate. ATP + GTP <=> AMP + Guanosine 3'-diphosphate 5'-triphosphate (R00429, EC 2.7.6.5). Catalysed by GTP diphosphokinase / guanosine-3',5'-bis(diphosphate) 3'-diphosphatase: F6B93_08790.
* Guanosine 3'-diphosphate 5'-triphosphate <=> Guanosine 3',5'-bis(diphosphate). Guanosine 3'-diphosphate 5'-triphosphate + H2O <=> Guanosine 3',5'-bis(diphosphate) + Orthophosphate (R03409, EC 3.6.1.11, 3.6.1.40). Catalysed by exopolyphosphatase / guanosine-5'-triphosphate,3'-diphosphate pyrophosphatase: F6B93_03330, F6B93_17730.
* Guanosine 3',5'-bis(diphosphate) <=> GDP. Guanosine 3',5'-bis(diphosphate) + H2O <=> GDP + Diphosphate (R00336, EC 3.1.7.2). Catalysed by GTP diphosphokinase / guanosine-3',5'-bis(diphosphate) 3'-diphosphatase: F6B93_08790.
* GDP <=> GTP. GTP + Pyruvate <=> GDP + Phosphoenolpyruvate (R00430, EC 2.7.1.40). Catalysed by pyruvate kinase: pyk.
* GTP <=> 3',5'-Cyclic GMP. GTP <=> 3',5'-Cyclic GMP + Diphosphate (R00434, EC 4.6.1.1). Catalysed by adenylate cyclase: F6B93_10135, F6B93_16670, F6B93_17470, F6B93_18125, F6B93_20900.
* Guanosine <=> Guanine. Guanosine + H2O <=> Guanine + D-Ribose (R01677, EC 3.2.2.1). Catalysed by purine nucleosidase: F6B93_04970.
* Guanine <=> GMP. GMP + Diphosphate <=> Guanine + 5-Phospho-alpha-D-ribose 1-diphosphate (R01229, EC 2.4.2.8). Catalysed by hypoxanthine phosphoribosyltransferase: hpt (F6B93_20835).
* Xanthosine <=> Xanthine. Xanthosine + H2O <=> Xanthine + D-Ribose (R02143, EC 3.2.2.1). Catalysed by purine nucleosidase: F6B93_04970.
* Xanthine <=> Xanthosine 5'-phosphate. Xanthosine 5'-phosphate + Diphosphate <=> Xanthine + 5-Phospho-alpha-D-ribose 1-diphosphate (R02142, EC 2.4.2.8). Catalysed by hypoxanthine phosphoribosyltransferase: hpt.
* Xanthosine <=> Xanthine. Xanthosine + Orthophosphate <=> Xanthine + alpha-D-Ribose 1-phosphate (R02297, EC 2.4.2.1). Catalysed by purine-nucleoside phosphorylase: F6B93_05250.
* 1,7-Dimethylxanthine <=> 5-Acetylamino-6-formylamino-3-methyluracil (R07940, EC 2.3.1.5). Catalysed by arylamine N-acetyltransferase: F6B93_20470.
* dGTP <=> dGMP. dGTP + H2O <=> dGMP + Diphosphate (R01855, EC 3.6.1.-). Catalysed by XTP/dITP diphosphohydrolase: rdgB (F6B93_16195).
* dGTP <=> Deoxyguanosine. dGTP + H2O <=> Deoxyguanosine + Triphosphate (R01856, EC 3.1.5.1). Catalysed by dGTPase: F6B93_14855.
* Deoxyguanosine <=> Guanine. Deoxyguanosine + Orthophosphate <=> Guanine + 2-Deoxy-D-ribose 1-phosphate (R01969, EC 2.4.2.1). Catalysed by purine-nucleoside phosphorylase: F6B93_05250.
* Dihydrofolate <=> Folate. Dihydrofolate + NAD+ <=> Folate + NADH + H+ (R02235, EC 1.5.1.3). Catalysed by dihydrofolate reductase: F6B93_07895.
* Folate <=> Tetrahydrofolate. Tetrahydrofolate + 2 NAD+ <=> Folate + 2 NADH + 2 H+ (R00937, EC 1.5.1.3). Catalysed by dihydrofolate reductase: F6B93_07895.
* Tetrahydrofolate <=> 10-Formyltetrahydrofolate. 10-Formyltetrahydrofolate + H2O <=> Formate + Tetrahydrofolate (R00944, EC 3.5.1.10). Catalysed by formyltetrahydrofolate deformylase: purU (F6B93_07100).
* Tetrahydrofolate <=> 10-Formyltetrahydrofolate. L-Methionyl-tRNA + 10-Formyltetrahydrofolate <=> Tetrahydrofolate + N-Formylmethionyl-tRNA (R03940, EC 2.1.2.9). Catalysed by methionyl-tRNA formyltransferase: F6B93_09120.
* Tetrahydrofolate <=> 5,10-Methenyltetrahydrofolate. 5'-Phosphoribosylglycinamide + 5,10-Methenyltetrahydrofolate + H2O <=> 5'-Phosphoribosyl-N-formylglycinamide + Tetrahydrofolate (R04326, EC 2.1.2.2). Catalysed by phosphoribosylglycinamide formyltransferase 1: F6B93_18315.
* Folate <=> Tetrahydrofolate. Tetrahydrofolate + 2 NADP+ <=> Folate + 2 NADPH + 2 H+ (R00940, EC 1.5.1.3). Catalysed by dihydrofolate reductase: F6B93_07895.
* Dihydrofolate <=> Folate. Dihydrofolate + NADP+ <=> Folate + NADPH + H+ (R02236, EC 1.5.1.3). Catalysed by dihydrofolate reductase: F6B93_07895.
* L-Methionine <=> Methanethiol. O-Acetyl-L-homoserine + Methanethiol <=> L-Methionine + Acetate (R00651, EC 2.5.1.49). Catalysed by O-acetylhomoserine (thiol)-lyase: F6B93_05100.
* Thiosulfate <=> Sulfite. Thiosulfate + Cyanide ion <=> Sulfite + Thiocyanate (R01931, EC 2.8.1.1). Catalysed by thiosulfate/3-mercaptopyruvate sulfurtransferase: F6B93_05365, F6B93_14270, F6B93_19545.
* Adenylyl sulfate <=> P1,P4-Bis(5'-adenosyl)tetraphosphate. Adenylyl sulfate + ATP <=> Sulfate + P1,P4-Bis(5'-adenosyl)tetraphosphate (R01618, EC 2.7.7.53). Catalysed by ATP adenylyltransferase: F6B93_08570.
* AMP <=> Adenosine. ATP + Adenosine <=> ADP + AMP (R00185, EC 2.7.1.20). Catalysed by adenosine kinase: F6B93_13650.
* Adenosine <=> Adenine. Adenosine + H2O <=> Adenine + D-Ribose (R01245, EC 3.2.2.1). Catalysed by purine nucleosidase: F6B93_04970.
* Adenosine <=> Adenine. Adenosine + Orthophosphate <=> Adenine + alpha-D-Ribose 1-phosphate (R01561, EC 2.4.2.1). Catalysed by purine-nucleoside phosphorylase: F6B93_05250; purine-nucleoside/S-methyl-5'-thioadenosine phosphorylase / adenosine deaminase: pgeF.
* AMP <=> Adenine. AMP + Diphosphate <=> Adenine + 5-Phospho-alpha-D-ribose 1-diphosphate (R00190, EC 2.4.2.7). Catalysed by adenine phosphoribosyltransferase: F6B93_08785.
* P1,P4-Bis(5'-adenosyl)tetraphosphate <=> ADP. ADP + ATP <=> Orthophosphate + P1,P4-Bis(5'-adenosyl)tetraphosphate (R00126, EC 2.7.7.53). Catalysed by ATP adenylyltransferase: F6B93_08570.
* ATP <=> AMP. ATP + H2O <=> AMP + Diphosphate (R00087, EC 3.6.1.9). Catalysed by nucleoside triphosphate diphosphatase: F6B93_17755.
* ATP <=> 3',5'-Cyclic AMP. ATP <=> 3',5'-Cyclic AMP + Diphosphate (R00089, EC 4.6.1.1). Catalysed by adenylate cyclase: F6B93_10135, F6B93_16670, F6B93_17470, F6B93_18125, F6B93_20900.
* 3',5'-Cyclic AMP <=> AMP. 3',5'-Cyclic AMP + H2O <=> AMP (R00191, EC 3.1.4.53). Catalysed by 3',5'-cyclic-AMP phosphodiesterase: F6B93_19610.
* dATP <=> dADP. dATP + Pyruvate <=> dADP + Phosphoenolpyruvate (R01138, EC 2.7.1.40). Catalysed by pyruvate kinase: pyk.
* dADP <=> dAMP. ATP + dAMP <=> ADP + dADP (R01547, EC 2.7.4.3). Catalysed by adenylate kinase: F6B93_04515.
* Deoxyadenosine <=> Deoxyinosine. Deoxyadenosine + H2O <=> Deoxyinosine + Ammonia (R02556, EC 3.5.4.4). Catalysed by adenosine deaminase: F6B93_05210.
* Deoxyadenosine <=> Adenine. Deoxyadenosine + Orthophosphate <=> Adenine + 2-Deoxy-D-ribose 1-phosphate (R02557, EC 2.4.2.1). Catalysed by purine-nucleoside phosphorylase: F6B93_05250.
* Sulfite <=> Sulfate. Sulfite + Oxygen + H2O <=> Sulfate + Hydrogen peroxide (R00533, EC 1.8.3.1). Catalysed by sulfite oxidase: F6B93_10865.
* Methanesulfonic acid <=> Sulfite. Methanesulfonic acid + Reduced FMN + Oxygen <=> FMN + Sulfite + H2O + Formaldehyde (R10206, EC 1.14.14.34, 1.14.14.5). Catalysed by alkanesulfonate monooxygenase: F6B93_02355.
* Cob(I)yrinate a,c diamide <=> Adenosyl cobyrinate a,c diamide. Cob(I)yrinate a,c diamide + ATP <=> Adenosyl cobyrinate a,c diamide + Triphosphate (R05220, EC 2.5.1.17). Catalysed by cob(I)alamin adenosyltransferase: F6B93_16355; cob(I)alamin adenosyltransferase: cobO.
* 1-(5'-Phosphoribosyl)-5-amino-4-imidazolecarboxamide <=> 5-Amino-4-imidazolecarboxyamide. 1-(5'-Phosphoribosyl)-5-amino-4-imidazolecarboxamide + Diphosphate <=> 5-Amino-4-imidazolecarboxyamide + 5-Phospho-alpha-D-ribose 1-diphosphate (R04378, EC 2.4.2.7). Catalysed by adenine phosphoribosyltransferase: F6B93_08785.
* Inosine <=> Hypoxanthine. Inosine + H2O <=> Hypoxanthine + D-Ribose (R01770, EC 3.2.2.1). Catalysed by purine nucleosidase: F6B93_04970.
* Hypoxanthine <=> Deoxyinosine. Deoxyinosine + Orthophosphate <=> Hypoxanthine + 2-Deoxy-D-ribose 1-phosphate (R02748, EC 2.4.2.1). Catalysed by purine-nucleoside phosphorylase: F6B93_05250.
* IMP <=> Hypoxanthine. IMP + Diphosphate <=> Hypoxanthine + 5-Phospho-alpha-D-ribose 1-diphosphate (R01132, EC 2.4.2.8). Catalysed by hypoxanthine phosphoribosyltransferase: hpt.
* IMP <=> GMP. IMP + Ammonia + NADP+ <=> GMP + NADPH + H+ (R01134, EC 1.7.1.7). Catalysed by GMP reductase: F6B93_11260.
* Dimethylallyl diphosphate <=> tRNA containing 6-isopentenyladenosine. Dimethylallyl diphosphate + tRNA adenine <=> Diphosphate + tRNA containing 6-isopentenyladenosine (R01122, EC 2.5.1.75). Catalysed by tRNA dimethylallyltransferase: miaA (F6B93_08040).
* 3-Methyl-2-oxobutanoic acid <=> L-Valine. L-Valine + Pyruvate <=> 3-Methyl-2-oxobutanoic acid + L-Alanine (R01215, EC 2.6.1.66). Catalysed by alanine-synthesizing transaminase: F6B93_02380.
* 3-Methyl-2-oxobutanoic acid <=> [Dihydrolipoyllysine-residue (2-methylpropanoyl)transferase] S-(2-methylpropanoyl)dihydrolipoyllysine. 3-Methyl-2-oxobutanoic acid + Enzyme N6-(lipoyl)lysine <=> [Dihydrolipoyllysine-residue (2-methylpropanoyl)transferase] S-(2-methylpropanoyl)dihydrolipoyllysine + CO2 (R01701, EC 1.2.4.4). Catalysed by 2-oxoisovalerate dehydrogenase E1 component subunit alpha: pdhA; 2-oxoisovalerate dehydrogenase E1 component subunit beta: F6B93_15740.
* 2-Oxobutanoate <=> 2-(alpha-Hydroxypropyl)thiamine diphosphate. 2-Oxobutanoate + Thiamin diphosphate <=> 2-(alpha-Hydroxypropyl)thiamine diphosphate + CO2 (R10996, EC 1.2.4.4). Catalysed by 2-oxoisovalerate dehydrogenase E1 component subunit alpha: pdhA; 2-oxoisovalerate dehydrogenase E1 component subunit beta: F6B93_15740.
* 2-(alpha-Hydroxypropyl)thiamine diphosphate <=> Enzyme N6-(S-propyldihydrolipoyl)lysine. 2-(alpha-Hydroxypropyl)thiamine diphosphate + Enzyme N6-(lipoyl)lysine <=> Enzyme N6-(S-propyldihydrolipoyl)lysine + Thiamin diphosphate (R10997, EC 1.2.4.4). Catalysed by 2-oxoisovalerate dehydrogenase E1 component subunit alpha: pdhA; 2-oxoisovalerate dehydrogenase E1 component subunit beta: F6B93_15740.
* (S)-3-Methyl-2-oxopentanoic acid <=> [Dihydrolipoyllysine-residue (2-methylpropanoyl)transferase] S-(2-methylbutanoyl)dihydrolipoyllysine. (S)-3-Methyl-2-oxopentanoic acid + Enzyme N6-(lipoyl)lysine <=> [Dihydrolipoyllysine-residue (2-methylpropanoyl)transferase] S-(2-methylbutanoyl)dihydrolipoyllysine + CO2 (R04225, EC 1.2.4.4). Catalysed by 2-oxoisovalerate dehydrogenase E1 component subunit alpha: pdhA; 2-oxoisovalerate dehydrogenase E1 component subunit beta: F6B93_15740.

Name of this pathway: Metabolic pathways - Mycobacterium spongiae
KEGG pathway mspg01100
